PlantCoreMetabolism v2.0.0 (cropsinsilico/tissue-specific-FBA-models): alaninedegradationII(toD-lactate), alaninebiosynthesisII
Organism: an organism or community that the file does not name
3 reactions.

1. ALANINE-AMINOTRANSFERASE-RXN:Alanine aminotransferase (ALANINE_AMINOTRANSFERASE_RXN_m), EC 2.6.1.2
   L-ALPHA-ALANINE + 2-KETOGLUTARATE ⇌ Pyruvate + L-Glutamate  (mitochondrion)

2. ALANINE-AMINOTRANSFERASE-RXN:Alanine aminotransferase (ALANINE_AMINOTRANSFERASE_RXN_x), EC 2.6.1.2
   L-ALPHA-ALANINE + 2-KETOGLUTARATE ⇌ Pyruvate + L-Glutamate  (peroxisome)

3. ALANINE-AMINOTRANSFERASE-RXN:Alanine aminotransferase (ALANINE_AMINOTRANSFERASE_RXN_c), EC 2.6.1.2
   L-ALPHA-ALANINE + 2-KETOGLUTARATE ⇌ Pyruvate + L-Glutamate  (cytoplasm)